iHQW-TK (6) (AlCenme1/SM-GSMM-H.walsbyi): Energy Production and Conversion
Organism: an organism or community that the file does not name
6 reactions and 4 genes.
The model file names no subsystems; reactions are grouped by the subsystem or pathway that their identifiers have in BiGG, VMH, KEGG or MetaCyc, so a group may be only a fragment of its pathway.

- H+ + Pyruvate + Thiamine diphosphate -> CO2 + Hydroxy ethyl Thiamin diphosphate in the cytosol. Acetolactate synthase (EC 2.2.1.6), no gene assigned.
- FADH2 + Menaquinone 7 -> FAD + Menaquinol 7 in the cytosol. FADH2 dehydrogenase (menaquinone 7 as acceptor), encoded by WP_011571848.1 or (WP_011571848.1 and WP_011571849.1).
- Glyceraldehyde 3-phosphate + NAD+ + Phosphate -> 3-Phospho-D-glyceroyl phosphate + NADH + H+ in the cytosol. Glyceraldehyde-3-phosphate dehydrogenase, encoded by WP_048066932.1.
- Isocitrate + NADP+ <-> H+ + NADPH + Oxalosuccinate in the cytosol. Isocitrate:NADP+ oxidoreductase (decarboxylating), encoded by WP_011572417.1.
- H+ + Oxalosuccinate -> 2-Oxoglutarate + CO2 in the cytosol. Oxalosuccinate carboxy-lyase (2-oxoglutarate-forming), encoded by WP_011572417.1.
- ATP + D-Ribulose -> ADP + D-Ribulose 5-phosphate + H+ in the cytosol. D-ribulokinase (reversible), no gene assigned.

Genes: WP_011571848.1, WP_011571849.1, WP_048066932.1, WP_011572417.1